Terpenoid backbone biosynthesis in Yarrowia lipolytica
Subsystem of v4.1.2 (Halion1/dFBA-Y.lipo), a genome-scale metabolic model of Yarrowia lipolytica. It holds 36 reactions and 15 genes.

1. acetyl-CoA C-acetyltransferase, EC 2.3.1.9
   2 acetyl-CoA => acetoacetyl-CoA + coenzyme A  (cytoplasm)
   Genes: YALI0B08536g or YALI0E11099g

2. hydroxymethylglutaryl CoA synthase, EC 2.3.3.10
   acetoacetyl-CoA + acetyl-CoA + H2O => 3-hydroxy-3-methylglutaryl-CoA + coenzyme A + H+  (cytoplasm)
   Genes: YALI0F30481g
   KEGG R01978
   Note: Reaction included due to orthology and bidirectional BLAST with S. cerevisiae gene, added by getModelFromHomology

3. hydroxymethylglutaryl CoA reductase, EC 1.1.1.34
   3-hydroxy-3-methylglutaryl-CoA + 2 H+ + 2 NADPH => (R)-mevalonate + coenzyme A + 2 NADP(+)  (cytoplasm)
   Genes: YALI0E04807g
   KEGG R02082
   Note: Reaction included due to orthology and bidirectional BLAST with S. cerevisiae gene, added by getModelFromHomology

4. mevalonate kinase (atp), EC 2.7.1.36
   (R)-mevalonate + ATP => (R)-5-phosphomevalonic acid + ADP + H+  (cytoplasm)
   Genes: YALI0B16038g
   KEGG R02245
   Note: Reaction included due to orthology with S. cerevisiae gene, added by getModelFromHomology

5. phosphomevalonate kinase, EC 2.7.4.2
   (R)-5-phosphomevalonic acid + ATP => (R)-5-diphosphomevalonic acid + ADP  (cytoplasm)
   Genes: YALI0E06193g
   KEGG R03245
   Note: Reaction included due to orthology and bidirectional BLAST with S. cerevisiae gene, added by getModelFromHomology

6. mevalonate pyrophoshate decarboxylase, EC 4.1.1.33
   (R)-5-diphosphomevalonic acid + ATP => ADP + carbon dioxide + isopentenyl diphosphate + phosphate  (cytoplasm)
   Genes: YALI0F05632g
   KEGG R01121
   Note: Reaction included due to orthology and bidirectional BLAST with S. cerevisiae gene, added by getModelFromHomology

7. dimethylallyltranstransferase, EC 2.5.1.1, 2.5.1.10
   isopentenyl diphosphate + prenyl diphosphate => diphosphate + geranyl diphosphate  (cytoplasm)
   Genes: YALI0E05753g
   KEGG R01658
   Note: Reaction included due to orthology and bidirectional BLAST with S. cerevisiae gene, added by getModelFromHomology

8. geranyltranstransferase, EC 2.5.1.1, 2.5.1.10
   geranyl diphosphate + isopentenyl diphosphate => farnesyl diphosphate + diphosphate  (cytoplasm)
   Genes: YALI0E05753g
   KEGG R02003
   Note: Reaction included due to orthology and bidirectional BLAST with S. cerevisiae gene, added by getModelFromHomology

9. farnesyltranstransferase, EC 2.5.1.-, 2.5.1.1, 2.5.1.10, 2.5.1.29
   farnesyl diphosphate + isopentenyl diphosphate => geranylgeranyl diphosphate + diphosphate  (cytoplasm)
   Genes: YALI0D17050g
   Evidence: PMID 7665600
   KEGG R02061
   Note: Reaction included due to orthology and bidirectional BLAST with S. cerevisiae gene, added by getModelFromHomology

10. isopentenyl-diphosphate D-isomerase, EC 5.3.3.2
   isopentenyl diphosphate <=> prenyl diphosphate  (cytoplasm)
   Genes: YALI0F04015g
   KEGG R01123
   Note: Reaction included due to orthology and bidirectional BLAST with S. cerevisiae gene, added by getModelFromHomology

11. mevalonate kinase (ctp), EC 2.7.1.36
   (R)-mevalonate + CTP => (R)-5-phosphomevalonic acid + CDP + H+  (cytoplasm)
   Genes: YALI0B16038g
   Note: Reaction included due to orthology with S. cerevisiae gene, added by getModelFromHomology

12. mevalonate kinase (gtp), EC 2.7.1.36
   (R)-mevalonate + GTP => (R)-5-phosphomevalonic acid + GDP + H+  (cytoplasm)
   Genes: YALI0B16038g
   Note: Reaction included due to orthology with S. cerevisiae gene, added by getModelFromHomology

13. mevalonate kinase (UTP), EC 2.7.1.36
   (R)-mevalonate + UTP => (R)-5-phosphomevalonic acid + H+ + UDP  (cytoplasm)
   Genes: YALI0B16038g
   Note: Reaction included due to orthology with S. cerevisiae gene, added by getModelFromHomology

14. acetyl-CoA C-acetyltransferase, EC 2.3.1.9
   2 acetyl-CoA => acetoacetyl-CoA + coenzyme A  (mitochondrion)
   Genes: YALI0B08536g or YALI0E11099g

15. hydroxymethylglutaryl CoA synthase, EC 2.3.3.10
   acetoacetyl-CoA + acetyl-CoA + H2O => 3-hydroxy-3-methylglutaryl-CoA + coenzyme A + H+  (mitochondrion)
   Genes: YALI0F30481g
   KEGG R01978
   Note: Reaction included due to orthology and bidirectional BLAST with S. cerevisiae gene, added by getModelFromHomology

16. CAAX farnesyltransferase, EC 2.5.1.58
   4-hydroxybenzoate + nonaprenyl diphosphate <=> diphosphate + 2 H+ + nonaprenyl 4-hydroxybenzoate  (cytoplasm)
   Genes: YALI0D14762g and YALI0B16126g
   Evidence: PMID 1763050
   KEGG R07273
   Note: Reaction included due to orthology with S. cerevisiae gene, added by getModelFromHomology

17. cis-prenyltransferase step 01, EC 2.5.1.87
   farnesyl diphosphate + isopentenyl diphosphate => diphosphate + geranylgeranyl diphosphate  (lipid particle)
   Genes: YALI0C18799g or YALI0D17556g
   Evidence: PMID 12702274
   KEGG R02061
   Note: Reaction included due to orthology and bidirectional BLAST with S. cerevisiae gene, added by getModelFromHomology

18. cis-prenyltransferase step 02, EC 2.5.1.87
   geranylgeranyl diphosphate + isopentenyl diphosphate => diphosphate + pentaprenyl diphosphate  (lipid particle)
   Genes: YALI0C18799g or YALI0D17556g
   Evidence: PMID 12702274
   KEGG R07475
   Note: Reaction included due to orthology and bidirectional BLAST with S. cerevisiae gene, added by getModelFromHomology

19. cis-prenyltransferase step 03, EC 2.5.1.87
   isopentenyl diphosphate + pentaprenyl diphosphate => diphosphate + hexaprenyl diphosphate  (lipid particle)
   Genes: YALI0C18799g or YALI0D17556g
   Evidence: PMID 12702274
   KEGG R05613
   Note: Reaction included due to orthology and bidirectional BLAST with S. cerevisiae gene, added by getModelFromHomology

20. cis-prenyltransferase step 04, EC 2.5.1.87
   hexaprenyl diphosphate + isopentenyl diphosphate => diphosphate + heptaprenyl diphosphate  (lipid particle)
   Genes: YALI0C18799g or YALI0D17556g
   Evidence: PMID 12702274
   KEGG R05612
   Note: Reaction included due to orthology and bidirectional BLAST with S. cerevisiae gene, added by getModelFromHomology

21. cis-prenyltransferase step 05, EC 2.5.1.87
   heptaprenyl diphosphate + isopentenyl diphosphate => diphosphate + octaprenyl diphosphate  (lipid particle)
   Genes: YALI0C18799g or YALI0D17556g
   Evidence: PMID 12702274
   KEGG R05611
   Note: Reaction included due to orthology and bidirectional BLAST with S. cerevisiae gene, added by getModelFromHomology

22. cis-prenyltransferase step 06, EC 2.5.1.87
   isopentenyl diphosphate + octaprenyl diphosphate => diphosphate + nonaprenyl diphosphate  (lipid particle)
   Genes: YALI0C18799g or YALI0D17556g
   Evidence: PMID 12702274
   KEGG R07267
   Note: Reaction included due to orthology and bidirectional BLAST with S. cerevisiae gene, added by getModelFromHomology

23. cis-prenyltransferase step 07, EC 2.5.1.87
   isopentenyl diphosphate + nonaprenyl diphosphate => decaprenyl diphosphate + diphosphate  (lipid particle)
   Genes: YALI0C18799g or YALI0D17556g
   Evidence: PMID 12702274
   KEGG R08747
   Note: Reaction included due to orthology and bidirectional BLAST with S. cerevisiae gene, added by getModelFromHomology

24. cis-prenyltransferase step 08, EC 2.5.1.87
   decaprenyl diphosphate + isopentenyl diphosphate => diphosphate + undecaprenyl diphosphate  (lipid particle)
   Genes: YALI0C18799g or YALI0D17556g
   Evidence: PMID 12702274
   Note: Reaction included due to orthology and bidirectional BLAST with S. cerevisiae gene, added by getModelFromHomology

25. cis-prenyltransferase step 09, EC 2.5.1.87
   isopentenyl diphosphate + undecaprenyl diphosphate => diphosphate + dodecaprenyl diphosphate  (lipid particle)
   Genes: YALI0C18799g or YALI0D17556g
   Evidence: PMID 12702274
   Note: Reaction included due to orthology and bidirectional BLAST with S. cerevisiae gene, added by getModelFromHomology

26. cis-prenyltransferase step 10, EC 2.5.1.87
   dodecaprenyl diphosphate + isopentenyl diphosphate => diphosphate + tridecaprenyl diphosphate  (lipid particle)
   Genes: YALI0C18799g or YALI0D17556g
   Evidence: PMID 12702274
   Note: Reaction included due to orthology and bidirectional BLAST with S. cerevisiae gene, added by getModelFromHomology

27. cis-prenyltransferase step 11, EC 2.5.1.87
   isopentenyl diphosphate + tridecaprenyl diphosphate => diphosphate + tetradecaprenyl diphosphate  (lipid particle)
   Genes: YALI0C18799g or YALI0D17556g
   Evidence: PMID 12702274
   Note: Reaction included due to orthology and bidirectional BLAST with S. cerevisiae gene, added by getModelFromHomology

28. cis-prenyltransferase step 12, EC 2.5.1.87
   isopentenyl diphosphate + tetradecaprenyl diphosphate => diphosphate + pentadecaprenyl diphosphate  (lipid particle)
   Genes: YALI0C18799g or YALI0D17556g
   Evidence: PMID 12702274
   Note: Reaction included due to orthology and bidirectional BLAST with S. cerevisiae gene, added by getModelFromHomology

29. cis-prenyltransferase step 13, EC 2.5.1.87
   isopentenyl diphosphate + pentadecaprenyl diphosphate => diphosphate + hexadecaprenyl diphosphate  (lipid particle)
   Genes: YALI0C18799g or YALI0D17556g
   Evidence: PMID 12702274
   Note: Reaction included due to orthology and bidirectional BLAST with S. cerevisiae gene, added by getModelFromHomology

30. cis-prenyltransferase step 14, EC 2.5.1.87
   hexadecaprenyl diphosphate + isopentenyl diphosphate <=> diphosphate + heptadecaprenyl diphosphate  (lipid particle)
   Genes: YALI0C18799g or YALI0D17556g
   Evidence: PMID 12702274
   Note: Reaction included due to orthology and bidirectional BLAST with S. cerevisiae gene, added by getModelFromHomology

31. cis-prenyltransferase step 15, EC 2.5.1.87
   heptadecaprenyl diphosphate + isopentenyl diphosphate <=> diphosphate + octadecaprenyl diphosphate  (lipid particle)
   Genes: YALI0C18799g or YALI0D17556g
   Evidence: PMID 12702274
   Note: Reaction included due to orthology and bidirectional BLAST with S. cerevisiae gene, added by getModelFromHomology

32. cis-prenyltransferase step 16, EC 2.5.1.87
   isopentenyl diphosphate + octadecaprenyl diphosphate => diphosphate + nonadecaprenyl diphosphate  (lipid particle)
   Genes: YALI0C18799g or YALI0D17556g
   Evidence: PMID 12702274
   Note: Reaction included due to orthology and bidirectional BLAST with S. cerevisiae gene, added by getModelFromHomology

33. cis-prenyltransferase step 17, EC 2.5.1.87
   isopentenyl diphosphate + nonadecaprenyl diphosphate => diphosphate + icosaprenyl diphosphate  (lipid particle)
   Genes: YALI0C18799g or YALI0D17556g
   Evidence: PMID 12702274
   Note: Reaction included due to orthology and bidirectional BLAST with S. cerevisiae gene, added by getModelFromHomology

34. cis-prenyltransferase step 18, EC 2.5.1.87
   icosaprenyl diphosphate + isopentenyl diphosphate => diphosphate + henicosaprenyl diphosphate  (lipid particle)
   Genes: YALI0C18799g or YALI0D17556g
   Evidence: PMID 12702274
   Note: Reaction included due to orthology and bidirectional BLAST with S. cerevisiae gene, added by getModelFromHomology

35. cis-prenyltransferase step 19, EC 2.5.1.87
   henicosaprenyl diphosphate + isopentenyl diphosphate => diphosphate + docosaprenyl diphosphate  (lipid particle)
   Genes: YALI0C18799g or YALI0D17556g
   Evidence: PMID 12702274
   Note: Reaction included due to orthology and bidirectional BLAST with S. cerevisiae gene, added by getModelFromHomology

36. trans-pentaprenyltranstransferase, EC 2.5.1.-
   isopentenyl diphosphate + pentaprenyl diphosphate => diphosphate + hexaprenyl diphosphate  (mitochondrion)
   Genes: YALI0C18755g
   Evidence: PMID 2198286
   KEGG R05613
   Note: Reaction included due to orthology and bidirectional BLAST with S. cerevisiae gene, added by getModelFromHomology

Genes: YALI0B08536g, YALI0E11099g, YALI0D14762g, YALI0B16126g, YALI0C18799g, YALI0D17556g, YALI0E05753g, YALI0D17050g, YALI0E04807g, YALI0F30481g, YALI0F04015g, YALI0B16038g, YALI0F05632g, YALI0E06193g, YALI0C18755g